One subsystem of BiGGr 2861806_3, a genome-scale metabolic model of Escherichia coli O141:H4 (genome 2861806.3): 12 reactions and 14 genes.
The model file names no subsystems; reactions are grouped by the subsystem or pathway that their identifiers have in BiGG, VMH, KEGG or MetaCyc, so a group may be only a fragment of its pathway.

reaction | equation | compartment | EC | gene rule | PMID
glucose 6-phosphate dehydrogenase | D-glucopyranose 6-phosphate(2-) + NADP(3-) ⇌ 6-O-phosphonato-D-glucono-1,5-lactone(2-) + hydron + NADPH(4-) | cytosol | 1.1.1.363, 1.1.1.49 | KGFGGBIC_02054 | -
6-phosphogluconolactonase | 6-O-phosphonato-D-glucono-1,5-lactone(2-) + water → 6-phosphonatooxy-D-gluconate + hydron | cytosol | 3.1.1.31 | KGFGGBIC_03319 | -
6-phosphogluconate dehydratase | 6-phosphonatooxy-D-gluconate → 2-dehydro-3-deoxy-6-phosphonato-D-gluconate(3-) + water | cytosol | 4.2.1.12 | KGFGGBIC_02055 | -
2-dehydro-3-deoxy-phosphogluconate aldolase | 2-dehydro-3-deoxy-6-phosphonato-D-gluconate(3-) → glyceraldehyde 3-phosphate(2-) + pyruvate | cytosol | 4.1.2.14, 4.1.2.55 | KGFGGBIC_02056 | -
transaldolase | glyceraldehyde 3-phosphate(2-) + sedoheptulose 7-phosphate(2-) ⇌ D-erythrose 4-phosphate(2-) + beta-D-fructofuranose 6-phosphate(2-) | cytosol | 2.2.1.2 | KGFGGBIC_04070 or KGFGGBIC_01375 | -
Sedoheptulose 1,7-bisphosphate D-glyceraldehyde-3-phosphate-lyase | sedoheptulose 1,7-bisphosphate(4-) ⇌ glycerone phosphate(2-) + D-erythrose 4-phosphate(2-) | cytosol | 4.1.2, 4.1.2.13 | KGFGGBIC_00783 | -
transketolase | D-erythrose 4-phosphate(2-) + D-xylulose 5-phosphate(2-) ⇌ beta-D-fructofuranose 6-phosphate(2-) + glyceraldehyde 3-phosphate(2-) | cytosol | 2.2.1.1 | KGFGGBIC_00773 or KGFGGBIC_01374 | -
transketolase | D-ribofuranose 5-phosphate(2-) + D-xylulose 5-phosphate(2-) ⇌ glyceraldehyde 3-phosphate(2-) + sedoheptulose 7-phosphate(2-) | cytosol | 2.2.1.1 | KGFGGBIC_00773 or KGFGGBIC_01374 | -
phosphofructokinase (s7p) | ATP(4-) + sedoheptulose 7-phosphate(2-) → ADP(3-) + hydron + sedoheptulose 1,7-bisphosphate(4-) | cytosol | 2.7.1, 2.7.1.11 | KGFGGBIC_04648 | -
phosphogluconate dehydrogenase | 6-phosphonatooxy-D-gluconate + NADP(3-) → carbon dioxide + NADPH(4-) + D-ribulose 5-phosphate(2-) | cytosol | 1.1.1.351, 1.1.1.44 | KGFGGBIC_01787 | -
ribulose 5-phosphate 3-epimerase | D-ribulose 5-phosphate(2-) ⇌ D-xylulose 5-phosphate(2-) | cytosol | 5.1.3.1 | KGFGGBIC_00310 | -
ribose-5-phosphate isomerase | D-ribofuranose 5-phosphate(2-) ⇌ D-ribulose 5-phosphate(2-) | cytosol | 5.3.1.6 | KGFGGBIC_00794 or KGFGGBIC_04467 | -

Genes: KGFGGBIC_04648, KGFGGBIC_02056, KGFGGBIC_03319, KGFGGBIC_00310, KGFGGBIC_04070, KGFGGBIC_01375, KGFGGBIC_00773, KGFGGBIC_01374, KGFGGBIC_02055, KGFGGBIC_01787, KGFGGBIC_02054, KGFGGBIC_00783, KGFGGBIC_00794, KGFGGBIC_04467

Subsystem: Pentose phosphate pathway